One subsystem of genome-scale metabolic model for Pseudomonas aeruginosa PAO1 (medeirosfilho1/Integration-paeruginosa), a genome-scale metabolic model of Pseudomonas aeruginosa PAO1: 197 reactions and 230 genes (part 3 of 6).

46. Ala-L-Gln-L import via ABC system (periplasm to cytoplasm, irreversible), EC 3.6.3.23, 3.A.1.5.-
   H2O [cytosol] + ATP [cytosol] + Ala-Gln [periplasm] → ADP [cytosol] + Phosphate [cytosol] + H+ [cytosol] + Ala-Gln [cytosol]
   Genes: (PA4496 and PA4503 and PA4504 and PA4505 and PA4506) or (PA4497 and PA4503 and PA4504 and PA4505 and PA4506) or (PA4500 and PA4503 and PA4504 and PA4505 and PA4506) or (PA4502 and PA4503 and PA4504 and PA4505 and PA4506) or (PA4503 and PA4504 and PA4505 and PA4506 and PA5317)
   Note: PROTEIN_ASSOCIATION: (PA4496 or PA4500 or PA4502 or PA4497 or PA5317) and PA4503 and PA4504 and PA4505 and PA4506
PROTEIN_CLASS: 3.A.1.5
SOURCE: Opt208964
DGR: -6.82
DGR_ERROR: 0.72
KEGG: null
METACYC: 3.6.3.23-RXN.ce.metaexp.CPD-13403_CPD-13403
BIGG: DIPEPabc2
IMO1056: null
KEGG_PATHWAY: null
METACYC_PATHWAY: null
MODELSEED_PATHWAY: null
REFERENCES: null

47. Ala-L-Glu-L import via ABC system (periplasm to cytoplasm, irreversible), EC 3.A.1.5.-
   H2O [cytosol] + ATP [cytosol] + ala-L-glu-L [periplasm] → ADP [cytosol] + Phosphate [cytosol] + H+ [cytosol] + ala-L-glu-L [cytosol]
   Genes: (PA4496 and PA4503 and PA4504 and PA4505 and PA4506) or (PA4497 and PA4503 and PA4504 and PA4505 and PA4506) or (PA4500 and PA4503 and PA4504 and PA4505 and PA4506) or (PA4502 and PA4503 and PA4504 and PA4505 and PA4506) or (PA4503 and PA4504 and PA4505 and PA4506 and PA5317)
   Note: PROTEIN_ASSOCIATION: (PA4496 or PA4500 or PA4502 or PA4497 or PA5317) and PA4503 and PA4504 and PA4505 and PA4506
PROTEIN_CLASS: 3.A.1.5
SOURCE: Opt208964
DGR: -6.82
DGR_ERROR: 0.72
KEGG: null
METACYC: null
BIGG: DIPEPabc3
IMO1056: null
KEGG_PATHWAY: null
METACYC_PATHWAY: null
MODELSEED_PATHWAY: null
REFERENCES: null

48. Ala-L-Gly import via ABC system (periplasm to cytoplasm, irreversible), EC 3.6.3.23, 3.A.1.5.-
   H2O [cytosol] + ATP [cytosol] + L-alanylglycine [periplasm] → ADP [cytosol] + Phosphate [cytosol] + H+ [cytosol] + L-alanylglycine [cytosol]
   Genes: (PA4496 and PA4503 and PA4504 and PA4505 and PA4506) or (PA4497 and PA4503 and PA4504 and PA4505 and PA4506) or (PA4500 and PA4503 and PA4504 and PA4505 and PA4506) or (PA4502 and PA4503 and PA4504 and PA4505 and PA4506) or (PA4503 and PA4504 and PA4505 and PA4506 and PA5317)
   Note: PROTEIN_ASSOCIATION: (PA4496 or PA4500 or PA4502 or PA4497 or PA5317) and PA4503 and PA4504 and PA4505 and PA4506
PROTEIN_CLASS: 3.A.1.5
SOURCE: Opt208964
DGR: -6.82
DGR_ERROR: 0.72
KEGG: null
METACYC: 3.6.3.23-RXN.ce.metaexp.ALA-GLY_ALA-GLY
BIGG: DIPEPabc4
IMO1056: null
KEGG_PATHWAY: null
METACYC_PATHWAY: null
MODELSEED_PATHWAY: null
REFERENCES: null

49. Ala-L-His-L import via ABC system (periplasm to cytoplasm, irreversible), EC 3.6.3.23, 3.A.1.5.-
   H2O [cytosol] + ATP [cytosol] + Ala-His [periplasm] → ADP [cytosol] + Phosphate [cytosol] + H+ [cytosol] + Ala-His [cytosol]
   Genes: (PA4496 and PA4503 and PA4504 and PA4505 and PA4506) or (PA4497 and PA4503 and PA4504 and PA4505 and PA4506) or (PA4500 and PA4503 and PA4504 and PA4505 and PA4506) or (PA4502 and PA4503 and PA4504 and PA4505 and PA4506) or (PA4503 and PA4504 and PA4505 and PA4506 and PA5317)
   Note: PROTEIN_ASSOCIATION: (PA4496 or PA4500 or PA4502 or PA4497 or PA5317) and PA4503 and PA4504 and PA4505 and PA4506
PROTEIN_CLASS: 3.A.1.5
SOURCE: Opt208964
DGR: -6.82
DGR_ERROR: 0.72
KEGG: null
METACYC: 3.6.3.23-RXN.ce.metaexp.CPD-13401_CPD-13401
BIGG: DIPEPabc5
IMO1056: null
KEGG_PATHWAY: null
METACYC_PATHWAY: null
MODELSEED_PATHWAY: null
REFERENCES: null

50. Ala-L-Leu-L import via ABC system (periplasm to cytoplasm, irreversible), EC 3.6.3.23, 3.A.1.5.-
   H2O [cytosol] + ATP [cytosol] + Ala-Leu [periplasm] → ADP [cytosol] + Phosphate [cytosol] + H+ [cytosol] + Ala-Leu [cytosol]
   Genes: (PA4496 and PA4503 and PA4504 and PA4505 and PA4506) or (PA4497 and PA4503 and PA4504 and PA4505 and PA4506) or (PA4500 and PA4503 and PA4504 and PA4505 and PA4506) or (PA4502 and PA4503 and PA4504 and PA4505 and PA4506) or (PA4503 and PA4504 and PA4505 and PA4506 and PA5317)
   Note: PROTEIN_ASSOCIATION: (PA4496 or PA4500 or PA4502 or PA4497 or PA5317) and PA4503 and PA4504 and PA4505 and PA4506
PROTEIN_CLASS: 3.A.1.5
SOURCE: Opt208964
DGR: -6.82
DGR_ERROR: 0.72
KEGG: null
METACYC: 3.6.3.23-RXN.ce.metaexp.CPD-13398_CPD-13398
BIGG: DIPEPabc6
IMO1056: null
KEGG_PATHWAY: null
METACYC_PATHWAY: null
MODELSEED_PATHWAY: null
REFERENCES: null

51. Ala-L-Thr-L import via ABC system (periplasm to cytoplasm, irreversible), EC 3.A.1.5.-
   H2O [cytosol] + ATP [cytosol] + ala-L-Thr-L [periplasm] → ADP [cytosol] + Phosphate [cytosol] + H+ [cytosol] + ala-L-Thr-L [cytosol]
   Genes: (PA4496 and PA4503 and PA4504 and PA4505 and PA4506) or (PA4497 and PA4503 and PA4504 and PA4505 and PA4506) or (PA4500 and PA4503 and PA4504 and PA4505 and PA4506) or (PA4502 and PA4503 and PA4504 and PA4505 and PA4506) or (PA4503 and PA4504 and PA4505 and PA4506 and PA5317)
   Note: PROTEIN_ASSOCIATION: (PA4496 or PA4500 or PA4502 or PA4497 or PA5317) and PA4503 and PA4504 and PA4505 and PA4506
PROTEIN_CLASS: 3.A.1.5
SOURCE: Opt208964
DGR: -6.82
DGR_ERROR: 0.72
KEGG: null
METACYC: null
BIGG: DIPEPabc7
IMO1056: null
KEGG_PATHWAY: null
METACYC_PATHWAY: null
MODELSEED_PATHWAY: null
REFERENCES: null

52. Gly-Asn-L import via ABC system (periplasm to cytoplasm, irreversible), EC 3.A.1.5.-
   H2O [cytosol] + ATP [cytosol] + gly-asn-L [periplasm] → ADP [cytosol] + Phosphate [cytosol] + H+ [cytosol] + gly-asn-L [cytosol]
   Genes: (PA4496 and PA4503 and PA4504 and PA4505 and PA4506) or (PA4497 and PA4503 and PA4504 and PA4505 and PA4506) or (PA4500 and PA4503 and PA4504 and PA4505 and PA4506) or (PA4502 and PA4503 and PA4504 and PA4505 and PA4506) or (PA4503 and PA4504 and PA4505 and PA4506 and PA5317)
   Note: PROTEIN_ASSOCIATION: (PA4496 or PA4500 or PA4502 or PA4497 or PA5317) and PA4503 and PA4504 and PA4505 and PA4506
PROTEIN_CLASS: 3.A.1.5
SOURCE: Opt208964
DGR: -6.82
DGR_ERROR: 0.72
KEGG: null
METACYC: null
BIGG: DIPEPabc8
IMO1056: null
KEGG_PATHWAY: null
METACYC_PATHWAY: null
MODELSEED_PATHWAY: null
REFERENCES: null

53. Gly-Gln-L import via ABC system (periplasm to cytoplasm, irreversible), EC 3.6.3.23, 3.A.1.5.-
   H2O [cytosol] + ATP [cytosol] + Gly-Gln [periplasm] → ADP [cytosol] + Phosphate [cytosol] + H+ [cytosol] + Gly-Gln [cytosol]
   Genes: (PA4496 and PA4503 and PA4504 and PA4505 and PA4506) or (PA4497 and PA4503 and PA4504 and PA4505 and PA4506) or (PA4500 and PA4503 and PA4504 and PA4505 and PA4506) or (PA4502 and PA4503 and PA4504 and PA4505 and PA4506) or (PA4503 and PA4504 and PA4505 and PA4506 and PA5317)
   Note: PROTEIN_ASSOCIATION: (PA4496 or PA4500 or PA4502 or PA4497 or PA5317) and PA4503 and PA4504 and PA4505 and PA4506
PROTEIN_CLASS: 3.A.1.5
SOURCE: Opt208964
DGR: -6.82
DGR_ERROR: 0.72
KEGG: null
METACYC: 3.6.3.23-RXN.ce.metaexp.CPD-13394_CPD-13394
BIGG: DIPEPabc9
IMO1056: null
KEGG_PATHWAY: null
METACYC_PATHWAY: null
MODELSEED_PATHWAY: null
REFERENCES: null

54. Deoxyribose import via ABC system (periplasm to cytoplasm, irreversible), EC 3.6.3.17
   H2O [cytosol] + ATP [cytosol] + Thyminose [periplasm] → ADP [cytosol] + Phosphate [cytosol] + H+ [cytosol] + Thyminose [cytosol]
   Genes: rbsB and rbsA and rbsC
   Note: PROTEIN_ASSOCIATION: RbsB and RbsC and RbsA
PROTEIN_CLASS: 3.A.1.2.1|3.A.1.2.13|3.A.1.2.19
SOURCE: Opt208964
DGR: -6.82
DGR_ERROR: 0.72
KEGG: null
METACYC: TRANS-RXNAVI-26732.ce.brachyexp.2-DEOXYRIBOSE_2-DEOXYRIBOSE
BIGG: null
IMO1056: null
KEGG_PATHWAY: null
METACYC_PATHWAY: null
MODELSEED_PATHWAY: null
REFERENCES: null

55. Ethanesulfonate import via ABC system (periplasm to cytoplasm, irreversible)
   H2O [cytosol] + ATP [cytosol] + ethanesulfonate [periplasm] → ADP [cytosol] + Phosphate [cytosol] + H+ [cytosol] + ethanesulfonate [cytosol]
   Genes: (PA0184 and PA0185 and PA0186) or (PA0184 and PA0185 and PA2594) or (PA0184 and PA0185 and PA2595) or (PA0184 and PA0185 and PA2596) or (PA0184 and PA0185 and PA3445) or (PA0184 and PA0185 and PA3449) or (PA0184 and PA0186 and PA3443) or (PA0184 and PA0186 and PA3448) or (PA0184 and PA2594 and PA3443) or (PA0184 and PA2594 and PA3448) or (PA0184 and PA2595 and PA3443) or (PA0184 and PA2595 and PA3448) or (PA0184 and PA2596 and PA3443) or (PA0184 and PA2596 and PA3448) or (PA0184 and PA3443 and PA3445) or (PA0184 and PA3443 and PA3449) or (PA0184 and PA3445 and PA3448) or (PA0184 and PA3448 and PA3449) or (PA0185 and PA0186 and PA3442) or (PA0185 and PA0186 and PA3447) or (PA0185 and PA2594 and PA3442) or (PA0185 and PA2594 and PA3447) or (PA0185 and PA2595 and PA3442) or (PA0185 and PA2595 and PA3447) or (PA0185 and PA2596 and PA3442) or (PA0185 and PA2596 and PA3447) or (PA0185 and PA3442 and PA3445) or (PA0185 and PA3442 and PA3449) or (PA0185 and PA3445 and PA3447) or (PA0185 and PA3447 and PA3449) or (PA0186 and PA3442 and PA3443) or (PA0186 and PA3442 and PA3448) or (PA0186 and PA3443 and PA3447) or (PA0186 and PA3447 and PA3448) or (PA2594 and PA3442 and PA3443) or (PA2594 and PA3442 and PA3448) or (PA2594 and PA3443 and PA3447) or (PA2594 and PA3447 and PA3448) or (PA2595 and PA3442 and PA3443) or (PA2595 and PA3442 and PA3448) or (PA2595 and PA3443 and PA3447) or (PA2595 and PA3447 and PA3448) or (PA2596 and PA3442 and PA3443) or (PA2596 and PA3442 and PA3448) or (PA2596 and PA3443 and PA3447) or (PA2596 and PA3447 and PA3448) or (PA3442 and PA3443 and PA3445) or (PA3442 and PA3443 and PA3449) or (PA3442 and PA3445 and PA3448) or (PA3442 and PA3448 and PA3449) or (PA3443 and PA3445 and PA3447) or (PA3443 and PA3447 and PA3449) or (PA3445 and PA3447 and PA3448) or (PA3447 and PA3448 and PA3449)
   Note: PROTEIN_ASSOCIATION: (PA3449 or PA2595 or PA2594 or PA3445 or PA0186 or PA2596) and (PA3443 or PA3448 or PA0185) and (PA3442 or PA0184 or PA3447)
PROTEIN_CLASS: 3.A.1.17.2
SOURCE: iMO1056|Opt208964
DGR: -6.817
DGR_ERROR: 0.717554
KEGG: null
METACYC: null
BIGG: null
IMO1056: ETHSabc
KEGG_PATHWAY: null
METACYC_PATHWAY: null
MODELSEED_PATHWAY: null
REFERENCES: null

56. Iron (II) import via ABC system (periplasm to cytoplasm, irreversible)
   H2O [cytosol] + ATP [cytosol] + Fe2+ [periplasm] → ADP [cytosol] + Phosphate [cytosol] + H+ [cytosol] + Fe2+ [cytosol]
   Genes: PA4358
   Note: PROTEIN_ASSOCIATION: PA4358
PROTEIN_CLASS: 9.A.8.1
SOURCE: Opt208964
DGR: -6.82
DGR_ERROR: 0.72
KEGG: null
METACYC: null
BIGG: FE2abc
IMO1056: FE2abc
KEGG_PATHWAY: null
METACYC_PATHWAY: null
MODELSEED_PATHWAY: null
REFERENCES: null

57. Gamma-butyrobetaine import via ABC system (periplasm to cytoplas, irreversible)
   H2O [cytosol] + ATP [cytosol] + gamma-butyrobetaine [periplasm] → ADP [cytosol] + Phosphate [cytosol] + H+ [cytosol] + gamma-butyrobetaine [cytosol]
   Genes: null
   Note: PROTEIN_ASSOCIATION: null
PROTEIN_CLASS: null
SOURCE: iMO1056
DGR: -6.817
DGR_ERROR: 0.717554
KEGG: null
METACYC: null
BIGG: null
IMO1056: GBBTNabc
KEGG_PATHWAY: null
METACYC_PATHWAY: null
MODELSEED_PATHWAY: null
REFERENCES: null

58. Hexanesulfonate import via ABC system (periplasm to cytoplasm, irreversible)
   H2O [cytosol] + ATP [cytosol] + hexanesulfonate [periplasm] → ADP [cytosol] + Phosphate [cytosol] + H+ [cytosol] + hexanesulfonate [cytosol]
   Genes: (PA0184 and PA0185 and PA0186) or (PA0184 and PA0185 and PA2594) or (PA0184 and PA0185 and PA2595) or (PA0184 and PA0185 and PA2596) or (PA0184 and PA0185 and PA3445) or (PA0184 and PA0185 and PA3449) or (PA0184 and PA0186 and PA3443) or (PA0184 and PA0186 and PA3448) or (PA0184 and PA2594 and PA3443) or (PA0184 and PA2594 and PA3448) or (PA0184 and PA2595 and PA3443) or (PA0184 and PA2595 and PA3448) or (PA0184 and PA2596 and PA3443) or (PA0184 and PA2596 and PA3448) or (PA0184 and PA3443 and PA3445) or (PA0184 and PA3443 and PA3449) or (PA0184 and PA3445 and PA3448) or (PA0184 and PA3448 and PA3449) or (PA0185 and PA0186 and PA3442) or (PA0185 and PA0186 and PA3447) or (PA0185 and PA2594 and PA3442) or (PA0185 and PA2594 and PA3447) or (PA0185 and PA2595 and PA3442) or (PA0185 and PA2595 and PA3447) or (PA0185 and PA2596 and PA3442) or (PA0185 and PA2596 and PA3447) or (PA0185 and PA3442 and PA3445) or (PA0185 and PA3442 and PA3449) or (PA0185 and PA3445 and PA3447) or (PA0185 and PA3447 and PA3449) or (PA0186 and PA3442 and PA3443) or (PA0186 and PA3442 and PA3448) or (PA0186 and PA3443 and PA3447) or (PA0186 and PA3447 and PA3448) or (PA2594 and PA3442 and PA3443) or (PA2594 and PA3442 and PA3448) or (PA2594 and PA3443 and PA3447) or (PA2594 and PA3447 and PA3448) or (PA2595 and PA3442 and PA3443) or (PA2595 and PA3442 and PA3448) or (PA2595 and PA3443 and PA3447) or (PA2595 and PA3447 and PA3448) or (PA2596 and PA3442 and PA3443) or (PA2596 and PA3442 and PA3448) or (PA2596 and PA3443 and PA3447) or (PA2596 and PA3447 and PA3448) or (PA3442 and PA3443 and PA3445) or (PA3442 and PA3443 and PA3449) or (PA3442 and PA3445 and PA3448) or (PA3442 and PA3448 and PA3449) or (PA3443 and PA3445 and PA3447) or (PA3443 and PA3447 and PA3449) or (PA3445 and PA3447 and PA3448) or (PA3447 and PA3448 and PA3449)
   Note: PROTEIN_ASSOCIATION: (PA3449 or PA2595 or PA2594 or PA3445 or PA0186 or PA2596) and (PA3443 or PA3448 or PA0185) and (PA3442 or PA0184 or PA3447)
PROTEIN_CLASS: 3.A.1.17.2
SOURCE: iMO1056|Opt208964
DGR: -6.817
DGR_ERROR: 0.717554
KEGG: null
METACYC: null
BIGG: null
IMO1056: HEXSabc
KEGG_PATHWAY: null
METACYC_PATHWAY: null
MODELSEED_PATHWAY: null
REFERENCES: null

59. Isethionate import via ABC system (periplasm to cytoplasm, irreversible)
   H2O [cytosol] + ATP [cytosol] + Isethionate [periplasm] → ADP [cytosol] + Phosphate [cytosol] + H+ [cytosol] + Isethionate [cytosol]
   Genes: (PA0184 and PA0185 and PA0186) or (PA0184 and PA0185 and PA2594) or (PA0184 and PA0185 and PA2595) or (PA0184 and PA0185 and PA2596) or (PA0184 and PA0185 and PA3445) or (PA0184 and PA0185 and PA3449) or (PA0184 and PA0186 and PA3443) or (PA0184 and PA0186 and PA3448) or (PA0184 and PA2594 and PA3443) or (PA0184 and PA2594 and PA3448) or (PA0184 and PA2595 and PA3443) or (PA0184 and PA2595 and PA3448) or (PA0184 and PA2596 and PA3443) or (PA0184 and PA2596 and PA3448) or (PA0184 and PA3443 and PA3445) or (PA0184 and PA3443 and PA3449) or (PA0184 and PA3445 and PA3448) or (PA0184 and PA3448 and PA3449) or (PA0185 and PA0186 and PA3442) or (PA0185 and PA0186 and PA3447) or (PA0185 and PA2594 and PA3442) or (PA0185 and PA2594 and PA3447) or (PA0185 and PA2595 and PA3442) or (PA0185 and PA2595 and PA3447) or (PA0185 and PA2596 and PA3442) or (PA0185 and PA2596 and PA3447) or (PA0185 and PA3442 and PA3445) or (PA0185 and PA3442 and PA3449) or (PA0185 and PA3445 and PA3447) or (PA0185 and PA3447 and PA3449) or (PA0186 and PA3442 and PA3443) or (PA0186 and PA3442 and PA3448) or (PA0186 and PA3443 and PA3447) or (PA0186 and PA3447 and PA3448) or (PA2594 and PA3442 and PA3443) or (PA2594 and PA3442 and PA3448) or (PA2594 and PA3443 and PA3447) or (PA2594 and PA3447 and PA3448) or (PA2595 and PA3442 and PA3443) or (PA2595 and PA3442 and PA3448) or (PA2595 and PA3443 and PA3447) or (PA2595 and PA3447 and PA3448) or (PA2596 and PA3442 and PA3443) or (PA2596 and PA3442 and PA3448) or (PA2596 and PA3443 and PA3447) or (PA2596 and PA3447 and PA3448) or (PA3442 and PA3443 and PA3445) or (PA3442 and PA3443 and PA3449) or (PA3442 and PA3445 and PA3448) or (PA3442 and PA3448 and PA3449) or (PA3443 and PA3445 and PA3447) or (PA3443 and PA3447 and PA3449) or (PA3445 and PA3447 and PA3448) or (PA3447 and PA3448 and PA3449)
   Note: PROTEIN_ASSOCIATION: (PA3449 or PA2595 or PA2594 or PA3445 or PA0186 or PA2596) and (PA3443 or PA3448 or PA0185) and (PA3442 or PA0184 or PA3447)
PROTEIN_CLASS: 3.A.1.17.2
SOURCE: Opt208964
DGR: -6.817
DGR_ERROR: 0.717554
KEGG: null
METACYC: null
BIGG: null
IMO1056: null
KEGG_PATHWAY: null
METACYC_PATHWAY: null
MODELSEED_PATHWAY: null
REFERENCES: null

60. Cysteate import via ABC system (periplasm to cytoplasm, irreversible)
   H2O [cytosol] + ATP [cytosol] + L-Cysteate [periplasm] → ADP [cytosol] + Phosphate [cytosol] + H+ [cytosol] + L-Cysteate [cytosol]
   Genes: (PA0184 and PA0185 and PA0186) or (PA0184 and PA0185 and PA2594) or (PA0184 and PA0185 and PA2595) or (PA0184 and PA0185 and PA2596) or (PA0184 and PA0185 and PA3445) or (PA0184 and PA0185 and PA3449) or (PA0184 and PA0186 and PA3443) or (PA0184 and PA0186 and PA3448) or (PA0184 and PA2594 and PA3443) or (PA0184 and PA2594 and PA3448) or (PA0184 and PA2595 and PA3443) or (PA0184 and PA2595 and PA3448) or (PA0184 and PA2596 and PA3443) or (PA0184 and PA2596 and PA3448) or (PA0184 and PA3443 and PA3445) or (PA0184 and PA3443 and PA3449) or (PA0184 and PA3445 and PA3448) or (PA0184 and PA3448 and PA3449) or (PA0185 and PA0186 and PA3442) or (PA0185 and PA0186 and PA3447) or (PA0185 and PA2594 and PA3442) or (PA0185 and PA2594 and PA3447) or (PA0185 and PA2595 and PA3442) or (PA0185 and PA2595 and PA3447) or (PA0185 and PA2596 and PA3442) or (PA0185 and PA2596 and PA3447) or (PA0185 and PA3442 and PA3445) or (PA0185 and PA3442 and PA3449) or (PA0185 and PA3445 and PA3447) or (PA0185 and PA3447 and PA3449) or (PA0186 and PA3442 and PA3443) or (PA0186 and PA3442 and PA3448) or (PA0186 and PA3443 and PA3447) or (PA0186 and PA3447 and PA3448) or (PA2594 and PA3442 and PA3443) or (PA2594 and PA3442 and PA3448) or (PA2594 and PA3443 and PA3447) or (PA2594 and PA3447 and PA3448) or (PA2595 and PA3442 and PA3443) or (PA2595 and PA3442 and PA3448) or (PA2595 and PA3443 and PA3447) or (PA2595 and PA3447 and PA3448) or (PA2596 and PA3442 and PA3443) or (PA2596 and PA3442 and PA3448) or (PA2596 and PA3443 and PA3447) or (PA2596 and PA3447 and PA3448) or (PA3442 and PA3443 and PA3445) or (PA3442 and PA3443 and PA3449) or (PA3442 and PA3445 and PA3448) or (PA3442 and PA3448 and PA3449) or (PA3443 and PA3445 and PA3447) or (PA3443 and PA3447 and PA3449) or (PA3445 and PA3447 and PA3448) or (PA3447 and PA3448 and PA3449)
   Note: PROTEIN_ASSOCIATION: (PA3449 or PA2595 or PA2594 or PA3445 or PA0186 or PA2596) and (PA3443 or PA3448 or PA0185) and (PA3442 or PA0184 or PA3447)
PROTEIN_CLASS: 3.A.1.17.2
SOURCE: Opt208964
DGR: -6.817
DGR_ERROR: 0.717554
KEGG: null
METACYC: null
BIGG: null
IMO1056: null
KEGG_PATHWAY: null
METACYC_PATHWAY: null
MODELSEED_PATHWAY: null
REFERENCES: null

61. L-Methionine S-oxide import via ABC system (periplasm to cytosol, irreversible)
   H2O [cytosol] + ATP [cytosol] + L-Methionine S-oxide [periplasm] → ADP [cytosol] + Phosphate [cytosol] + H+ [cytosol] + L-Methionine S-oxide [cytosol]
   Genes: (PA2349 and PA2350 and PA2351) or (PA2349 and PA2350 and PA5504) or (PA2349 and PA2351 and PA5503) or (PA2349 and PA5503 and PA5504) or (PA2350 and PA2351 and PA3931) or (PA2350 and PA2351 and PA5505) or (PA2350 and PA3931 and PA5504) or (PA2350 and PA5504 and PA5505) or (PA2351 and PA3931 and PA5503) or (PA2351 and PA5503 and PA5505) or (PA3931 and PA5503 and PA5504) or (PA5503 and PA5504 and PA5505)
   Note: PROTEIN_ASSOCIATION: (PA5505 or PA3931 or PA2349) and (PA2351 or PA5504) and (PA5503 or PA2350)
PROTEIN_CLASS: 3.A.1.24
SOURCE: Opt208964
DGR: -6.82
DGR_ERROR: 0.72
KEGG: null
METACYC: null
BIGG: METSabc
IMO1056: null
KEGG_PATHWAY: null
METACYC_PATHWAY: null
MODELSEED_PATHWAY: null
REFERENCES: null

62. L-Methionine R-oxide import via ABC system (periplasm to cytosol, irreversible)
   H2O [cytosol] + ATP [cytosol] + L-methionine R-oxide [periplasm] → ADP [cytosol] + Phosphate [cytosol] + H+ [cytosol] + L-methionine R-oxide [cytosol]
   Genes: (PA2349 and PA2350 and PA2351) or (PA2349 and PA2350 and PA5504) or (PA2349 and PA2351 and PA5503) or (PA2349 and PA5503 and PA5504) or (PA2350 and PA2351 and PA3931) or (PA2350 and PA2351 and PA5505) or (PA2350 and PA3931 and PA5504) or (PA2350 and PA5504 and PA5505) or (PA2351 and PA3931 and PA5503) or (PA2351 and PA5503 and PA5505) or (PA3931 and PA5503 and PA5504) or (PA5503 and PA5504 and PA5505)
   Note: PROTEIN_ASSOCIATION: (PA5505 or PA3931 or PA2349) and (PA2351 or PA5504) and (PA5503 or PA2350)
PROTEIN_CLASS: 3.A.1.24
SOURCE: Opt208964
DGR: -6.82
DGR_ERROR: 0.72
KEGG: null
METACYC: null
BIGG: METSRabc
IMO1056: null
KEGG_PATHWAY: null
METACYC_PATHWAY: null
MODELSEED_PATHWAY: null
REFERENCES: null

63. Molybdate import via ABC system (periplasm to cytoplasm, irreversible), EC 3.6.3.29, 3.A.1.8.-
   H2O [cytosol] + ATP [cytosol] + Molybdate [periplasm] → ADP [cytosol] + Phosphate [cytosol] + H+ [cytosol] + Molybdate [cytosol]
   Genes: modC and modB and modA
   Note: PROTEIN_ASSOCIATION: ModA and ModB and ModC
PROTEIN_CLASS: 3.A.1.8
SOURCE: iMO1056|Opt208964
DGR: -6.82
DGR_ERROR: 0.72
KEGG: null
METACYC: 3.6.3.29-RXN.ce
BIGG: MOBDabc
IMO1056: MOBDabc
KEGG_PATHWAY: null
METACYC_PATHWAY: null
MODELSEED_PATHWAY: null
REFERENCES: null

64. MOPS import via ABC system (periplasm to cytoplasm, irreversible)
   H2O [cytosol] + ATP [cytosol] + MOPS [periplasm] → ADP [cytosol] + Phosphate [cytosol] + H+ [cytosol] + MOPS [cytosol]
   Genes: (PA0184 and PA0185 and PA0186) or (PA0184 and PA0185 and PA2594) or (PA0184 and PA0185 and PA2595) or (PA0184 and PA0185 and PA2596) or (PA0184 and PA0185 and PA3445) or (PA0184 and PA0185 and PA3449) or (PA0184 and PA0186 and PA3443) or (PA0184 and PA0186 and PA3448) or (PA0184 and PA2594 and PA3443) or (PA0184 and PA2594 and PA3448) or (PA0184 and PA2595 and PA3443) or (PA0184 and PA2595 and PA3448) or (PA0184 and PA2596 and PA3443) or (PA0184 and PA2596 and PA3448) or (PA0184 and PA3443 and PA3445) or (PA0184 and PA3443 and PA3449) or (PA0184 and PA3445 and PA3448) or (PA0184 and PA3448 and PA3449) or (PA0185 and PA0186 and PA3442) or (PA0185 and PA0186 and PA3447) or (PA0185 and PA2594 and PA3442) or (PA0185 and PA2594 and PA3447) or (PA0185 and PA2595 and PA3442) or (PA0185 and PA2595 and PA3447) or (PA0185 and PA2596 and PA3442) or (PA0185 and PA2596 and PA3447) or (PA0185 and PA3442 and PA3445) or (PA0185 and PA3442 and PA3449) or (PA0185 and PA3445 and PA3447) or (PA0185 and PA3447 and PA3449) or (PA0186 and PA3442 and PA3443) or (PA0186 and PA3442 and PA3448) or (PA0186 and PA3443 and PA3447) or (PA0186 and PA3447 and PA3448) or (PA2594 and PA3442 and PA3443) or (PA2594 and PA3442 and PA3448) or (PA2594 and PA3443 and PA3447) or (PA2594 and PA3447 and PA3448) or (PA2595 and PA3442 and PA3443) or (PA2595 and PA3442 and PA3448) or (PA2595 and PA3443 and PA3447) or (PA2595 and PA3447 and PA3448) or (PA2596 and PA3442 and PA3443) or (PA2596 and PA3442 and PA3448) or (PA2596 and PA3443 and PA3447) or (PA2596 and PA3447 and PA3448) or (PA3442 and PA3443 and PA3445) or (PA3442 and PA3443 and PA3449) or (PA3442 and PA3445 and PA3448) or (PA3442 and PA3448 and PA3449) or (PA3443 and PA3445 and PA3447) or (PA3443 and PA3447 and PA3449) or (PA3445 and PA3447 and PA3448) or (PA3447 and PA3448 and PA3449)
   Note: PROTEIN_ASSOCIATION: (PA3449 or PA2595 or PA2594 or PA3445 or PA0186 or PA2596) and (PA3443 or PA3448 or PA0185) and (PA3442 or PA0184 or PA3447)
PROTEIN_CLASS: 3.A.1.17.2
SOURCE: Opt208964
DGR: -6.817
DGR_ERROR: 0.717554
KEGG: null
METACYC: null
BIGG: null
IMO1056: null
KEGG_PATHWAY: null
METACYC_PATHWAY: null
MODELSEED_PATHWAY: null
REFERENCES: null

65. Methanesulfonate import via ABC system (periplasm to cytoplasm, irreversible)
   H2O [cytosol] + ATP [cytosol] + methanesulfonate [periplasm] → ADP [cytosol] + Phosphate [cytosol] + H+ [cytosol] + methanesulfonate [cytosol]
   Genes: (PA0184 and PA0185 and PA0186) or (PA0184 and PA0185 and PA2594) or (PA0184 and PA0185 and PA2595) or (PA0184 and PA0185 and PA2596) or (PA0184 and PA0185 and PA3445) or (PA0184 and PA0185 and PA3449) or (PA0184 and PA0186 and PA3443) or (PA0184 and PA0186 and PA3448) or (PA0184 and PA2594 and PA3443) or (PA0184 and PA2594 and PA3448) or (PA0184 and PA2595 and PA3443) or (PA0184 and PA2595 and PA3448) or (PA0184 and PA2596 and PA3443) or (PA0184 and PA2596 and PA3448) or (PA0184 and PA3443 and PA3445) or (PA0184 and PA3443 and PA3449) or (PA0184 and PA3445 and PA3448) or (PA0184 and PA3448 and PA3449) or (PA0185 and PA0186 and PA3442) or (PA0185 and PA0186 and PA3447) or (PA0185 and PA2594 and PA3442) or (PA0185 and PA2594 and PA3447) or (PA0185 and PA2595 and PA3442) or (PA0185 and PA2595 and PA3447) or (PA0185 and PA2596 and PA3442) or (PA0185 and PA2596 and PA3447) or (PA0185 and PA3442 and PA3445) or (PA0185 and PA3442 and PA3449) or (PA0185 and PA3445 and PA3447) or (PA0185 and PA3447 and PA3449) or (PA0186 and PA3442 and PA3443) or (PA0186 and PA3442 and PA3448) or (PA0186 and PA3443 and PA3447) or (PA0186 and PA3447 and PA3448) or (PA2594 and PA3442 and PA3443) or (PA2594 and PA3442 and PA3448) or (PA2594 and PA3443 and PA3447) or (PA2594 and PA3447 and PA3448) or (PA2595 and PA3442 and PA3443) or (PA2595 and PA3442 and PA3448) or (PA2595 and PA3443 and PA3447) or (PA2595 and PA3447 and PA3448) or (PA2596 and PA3442 and PA3443) or (PA2596 and PA3442 and PA3448) or (PA2596 and PA3443 and PA3447) or (PA2596 and PA3447 and PA3448) or (PA3442 and PA3443 and PA3445) or (PA3442 and PA3443 and PA3449) or (PA3442 and PA3445 and PA3448) or (PA3442 and PA3448 and PA3449) or (PA3443 and PA3445 and PA3447) or (PA3443 and PA3447 and PA3449) or (PA3445 and PA3447 and PA3448) or (PA3447 and PA3448 and PA3449)
   Note: PROTEIN_ASSOCIATION: (PA3449 or PA2595 or PA2594 or PA3445 or PA0186 or PA2596) and (PA3443 or PA3448 or PA0185) and (PA3442 or PA0184 or PA3447)
PROTEIN_CLASS: 3.A.1.17.2
SOURCE: iMO1056|Opt208964
DGR: -6.817
DGR_ERROR: 0.717554
KEGG: null
METACYC: null
BIGG: null
IMO1056: MSO3abc
KEGG_PATHWAY: null
METACYC_PATHWAY: null
MODELSEED_PATHWAY: null
REFERENCES: null

66. Sulfoacetate import via ABC system (periplasm to cytoplasm, irreversible)
   H2O [cytosol] + ATP [cytosol] + Sulfoacetate [periplasm] → ADP [cytosol] + Phosphate [cytosol] + H+ [cytosol] + Sulfoacetate [cytosol]
   Genes: (PA0184 and PA0185 and PA0186) or (PA0184 and PA0185 and PA2594) or (PA0184 and PA0185 and PA2595) or (PA0184 and PA0185 and PA2596) or (PA0184 and PA0185 and PA3445) or (PA0184 and PA0185 and PA3449) or (PA0184 and PA0186 and PA3443) or (PA0184 and PA0186 and PA3448) or (PA0184 and PA2594 and PA3443) or (PA0184 and PA2594 and PA3448) or (PA0184 and PA2595 and PA3443) or (PA0184 and PA2595 and PA3448) or (PA0184 and PA2596 and PA3443) or (PA0184 and PA2596 and PA3448) or (PA0184 and PA3443 and PA3445) or (PA0184 and PA3443 and PA3449) or (PA0184 and PA3445 and PA3448) or (PA0184 and PA3448 and PA3449) or (PA0185 and PA0186 and PA3442) or (PA0185 and PA0186 and PA3447) or (PA0185 and PA2594 and PA3442) or (PA0185 and PA2594 and PA3447) or (PA0185 and PA2595 and PA3442) or (PA0185 and PA2595 and PA3447) or (PA0185 and PA2596 and PA3442) or (PA0185 and PA2596 and PA3447) or (PA0185 and PA3442 and PA3445) or (PA0185 and PA3442 and PA3449) or (PA0185 and PA3445 and PA3447) or (PA0185 and PA3447 and PA3449) or (PA0186 and PA3442 and PA3443) or (PA0186 and PA3442 and PA3448) or (PA0186 and PA3443 and PA3447) or (PA0186 and PA3447 and PA3448) or (PA2594 and PA3442 and PA3443) or (PA2594 and PA3442 and PA3448) or (PA2594 and PA3443 and PA3447) or (PA2594 and PA3447 and PA3448) or (PA2595 and PA3442 and PA3443) or (PA2595 and PA3442 and PA3448) or (PA2595 and PA3443 and PA3447) or (PA2595 and PA3447 and PA3448) or (PA2596 and PA3442 and PA3443) or (PA2596 and PA3442 and PA3448) or (PA2596 and PA3443 and PA3447) or (PA2596 and PA3447 and PA3448) or (PA3442 and PA3443 and PA3445) or (PA3442 and PA3443 and PA3449) or (PA3442 and PA3445 and PA3448) or (PA3442 and PA3448 and PA3449) or (PA3443 and PA3445 and PA3447) or (PA3443 and PA3447 and PA3449) or (PA3445 and PA3447 and PA3448) or (PA3447 and PA3448 and PA3449)
   Note: PROTEIN_ASSOCIATION: (PA3449 or PA2595 or PA2594 or PA3445 or PA0186 or PA2596) and (PA3443 or PA3448 or PA0185) and (PA3442 or PA0184 or PA3447)
PROTEIN_CLASS: 3.A.1.17.2
SOURCE: Opt208964
DGR: -6.817
DGR_ERROR: 0.717554
KEGG: null
METACYC: null
BIGG: null
IMO1056: null
KEGG_PATHWAY: null
METACYC_PATHWAY: null
MODELSEED_PATHWAY: null
REFERENCES: null

67. tripeptide (LalaDgluMdap) transport via ABC system (periplasm)
   H2O [cytosol] + ATP [cytosol] + L-alanine-D-glutamate-meso-2,6-diaminoheptanedioate [periplasm] → ADP [cytosol] + Phosphate [cytosol] + H+ [cytosol] + L-alanine-D-glutamate-meso-2,6-diaminoheptanedioate [cytosol]
   Genes: PA4502 and PA4503 and PA4504 and PA4505 and PA4506
   Note: PROTEIN_ASSOCIATION: PA4502 and PA4503 and PA4504 and PA4505 and PA4506
PROTEIN_CLASS: null
SOURCE: Curation
DGR: -6.82
DGR_ERROR: 0.72
KEGG: null
METACYC: null
BIGG: 3PEPTabcpp
IMO1056: null
KEGG_PATHWAY: null
METACYC_PATHWAY: null
MODELSEED_PATHWAY: null
REFERENCES: null

68. tetrapeptide (LalaDgluMdapDala) transport via ABC system (periplasm)
   H2O [cytosol] + ATP [cytosol] + L-alanine-D-glutamate-meso-2,6-diaminoheptanedioate-D-alanine [periplasm] → ADP [cytosol] + Phosphate [cytosol] + H+ [cytosol] + L-alanine-D-glutamate-meso-2,6-diaminoheptanedioate-D-alanine [cytosol]
   Genes: PA4502 and PA4503 and PA4504 and PA4505 and PA4506
   Note: PROTEIN_ASSOCIATION: PA4502 and PA4503 and PA4504 and PA4505 and PA4506
PROTEIN_CLASS: null
SOURCE: Curation
DGR: -6.82
DGR_ERROR: 0.72
KEGG: null
METACYC: null
BIGG: 4PEPTabcpp
IMO1056: null
KEGG_PATHWAY: null
METACYC_PATHWAY: null
MODELSEED_PATHWAY: null
REFERENCES: null

69. Sn-Glycerol-3-phosphocholine import via ABC system (periplasm to cytosol, irreversible)
   H2O [cytosol] + ATP [cytosol] + Glycerophosphocholine [periplasm] → ADP [cytosol] + Phosphate [cytosol] + H+ [cytosol] + Glycerophosphocholine [cytosol]
   Genes: null
   Note: PROTEIN_ASSOCIATION: null
PROTEIN_CLASS: null
SOURCE: Curation
DGR: -6.82
DGR_ERROR: 0.72
KEGG: R01030
METACYC: null
BIGG: G3PCabcpp
IMO1056: null
KEGG_PATHWAY: null
METACYC_PATHWAY: null
MODELSEED_PATHWAY: null
REFERENCES: null

70. Sn-Glycero-3-phosphoethanolamine import via ABC system (periplasm to cytosol, irreversible)
   H2O [cytosol] + ATP [cytosol] + Glycerophosphoethanolamine [periplasm] → ADP [cytosol] + Phosphate [cytosol] + H+ [cytosol] + Glycerophosphoethanolamine [cytosol]
   Genes: null
   Note: PROTEIN_ASSOCIATION: null
PROTEIN_CLASS: null
SOURCE: Curation
DGR: -6.82
DGR_ERROR: 0.72
KEGG: null
METACYC: null
BIGG: G3PEabcpp
IMO1056: null
KEGG_PATHWAY: null
METACYC_PATHWAY: null
MODELSEED_PATHWAY: null
REFERENCES: null

71. Glycerophosphoglycerol import via ABC system (periplasm to cytosol, irreversible)
   H2O [cytosol] + ATP [cytosol] + Glycerophosphoglycerol [periplasm] → ADP [cytosol] + Phosphate [cytosol] + H+ [cytosol] + Glycerophosphoglycerol [cytosol]
   Genes: null
   Note: PROTEIN_ASSOCIATION: null
PROTEIN_CLASS: null
SOURCE: Curation
DGR: -6.82
DGR_ERROR: 0.72
KEGG: R01030
METACYC: null
BIGG: G3PGabcpp
IMO1056: null
KEGG_PATHWAY: null
METACYC_PATHWAY: null
MODELSEED_PATHWAY: null
REFERENCES: null

72. Phosphatidate export via ABC system (n-C12:0, periplasm) (cytoplasm to periplasm)
   H2O [cytosol] + ATP [cytosol] + 1,2-didodecanoyl-sn-glycerol 3-phosphate [cytosol] → ADP [cytosol] + Phosphate [cytosol] + H+ [cytosol] + 1,2-didodecanoyl-sn-glycerol 3-phosphate [periplasm]
   Genes: msbA
   Note: PROTEIN_ASSOCIATION: MsbA
PROTEIN_CLASS: 3.6.3.-
SOURCE: Curation
DGR: -6.82
DGR_ERROR: 0.72
KEGG: null
METACYC: null
BIGG: PA120abcpp
IMO1056: null
KEGG_PATHWAY: null
METACYC_PATHWAY: null
MODELSEED_PATHWAY: null
REFERENCES: null

73. Phosphatidate export via ABC system (n-C14:0, periplasm) (cytoplasm to periplasm)
   H2O [cytosol] + ATP [cytosol] + 1,2-ditetradecanoyl-sn-glycerol 3-phosphate [cytosol] → ADP [cytosol] + Phosphate [cytosol] + H+ [cytosol] + 1,2-ditetradecanoyl-sn-glycerol 3-phosphate [periplasm]
   Genes: msbA
   Note: PROTEIN_ASSOCIATION: MsbA
PROTEIN_CLASS: 3.6.3.-
SOURCE: Curation
DGR: -6.82
DGR_ERROR: 0.72
KEGG: null
METACYC: null
BIGG: PA140abcpp
IMO1056: null
KEGG_PATHWAY: null
METACYC_PATHWAY: null
MODELSEED_PATHWAY: null
REFERENCES: null

74. Phosphatidate export via ABC system (n-C14:1, periplasm) (cytoplasm to periplasm)
   H2O [cytosol] + ATP [cytosol] + 1,2-ditetradec-7-enoyl-sn-glycerol 3-phosphate [cytosol] → ADP [cytosol] + Phosphate [cytosol] + H+ [cytosol] + 1,2-ditetradec-7-enoyl-sn-glycerol 3-phosphate [periplasm]
   Genes: msbA
   Note: PROTEIN_ASSOCIATION: MsbA
PROTEIN_CLASS: 3.6.3.-
SOURCE: Curation
DGR: -6.82
DGR_ERROR: 0.72
KEGG: null
METACYC: null
BIGG: PA141abcpp
IMO1056: null
KEGG_PATHWAY: null
METACYC_PATHWAY: null
MODELSEED_PATHWAY: null
REFERENCES: null

75. Phosphatidate export via ABC system (n-C16:0, periplasm) (cytoplasm to periplasm)
   H2O [cytosol] + ATP [cytosol] + 1,2-dihexadecanoyl-sn-glycerol 3-phosphate [cytosol] → ADP [cytosol] + Phosphate [cytosol] + H+ [cytosol] + 1,2-dihexadecanoyl-sn-glycerol 3-phosphate [periplasm]
   Genes: msbA
   Note: PROTEIN_ASSOCIATION: MsbA
PROTEIN_CLASS: 3.6.3.-
SOURCE: Curation
DGR: -6.82
DGR_ERROR: 0.72
KEGG: null
METACYC: null
BIGG: PA160abcpp
IMO1056: null
KEGG_PATHWAY: null
METACYC_PATHWAY: null
MODELSEED_PATHWAY: null
REFERENCES: null

76. Phosphatidate export via ABC system (n-C16:1, periplasm) (cytoplasm to periplasm)
   H2O [cytosol] + ATP [cytosol] + 1,2-dihexadec-9-enoyl-sn-glycerol 3-phosphate [cytosol] → ADP [cytosol] + Phosphate [cytosol] + H+ [cytosol] + 1,2-dihexadec-9-enoyl-sn-glycerol 3-phosphate [periplasm]
   Genes: msbA
   Note: PROTEIN_ASSOCIATION: MsbA
PROTEIN_CLASS: 3.6.3.-
SOURCE: Curation
DGR: -6.82
DGR_ERROR: 0.72
KEGG: null
METACYC: null
BIGG: PA161abcpp
IMO1056: null
KEGG_PATHWAY: null
METACYC_PATHWAY: null
MODELSEED_PATHWAY: null
REFERENCES: null

77. Phosphatidate export via ABC system (n-C18:0, periplasm) (cytoplasm to periplasm)
   H2O [cytosol] + ATP [cytosol] + 1,2-dioctadecanoyl-sn-glycerol 3-phosphate [cytosol] → ADP [cytosol] + Phosphate [cytosol] + H+ [cytosol] + 1,2-dioctadecanoyl-sn-glycerol 3-phosphate [periplasm]
   Genes: msbA
   Note: PROTEIN_ASSOCIATION: MsbA
PROTEIN_CLASS: 3.6.3.-
SOURCE: Curation
DGR: -6.82
DGR_ERROR: 0.72
KEGG: null
METACYC: null
BIGG: PA180abcpp
IMO1056: null
KEGG_PATHWAY: null
METACYC_PATHWAY: null
MODELSEED_PATHWAY: null
REFERENCES: null

78. Phosphatidate export via ABC system (n-C18:1, periplasm) (cytoplasm to periplasm)
   H2O [cytosol] + ATP [cytosol] + 1,2-dioctadec-11-enoyl-sn-glycerol 3-phosphate [cytosol] → ADP [cytosol] + Phosphate [cytosol] + H+ [cytosol] + 1,2-dioctadec-11-enoyl-sn-glycerol 3-phosphate [periplasm]
   Genes: msbA
   Note: PROTEIN_ASSOCIATION: MsbA
PROTEIN_CLASS: 3.6.3.-
SOURCE: Curation
DGR: -6.82
DGR_ERROR: 0.72
KEGG: null
METACYC: null
BIGG: PA181abcpp
IMO1056: null
KEGG_PATHWAY: null
METACYC_PATHWAY: null
MODELSEED_PATHWAY: null
REFERENCES: null

79. Phosphatidylethanolamine export via ABC system (n-C12:0) (cytoplasm to periplasm)
   H2O [cytosol] + ATP [cytosol] + phosphatidylethanolamine didodecanoyl [cytosol] → ADP [cytosol] + Phosphate [cytosol] + H+ [cytosol] + phosphatidylethanolamine didodecanoyl [periplasm]
   Genes: msbA
   Note: PROTEIN_ASSOCIATION: MsbA
PROTEIN_CLASS: 3.6.3.-
SOURCE: Curation
DGR: -6.82
DGR_ERROR: 0.72
KEGG: null
METACYC: null
BIGG: PE120abcpp
IMO1056: null
KEGG_PATHWAY: null
METACYC_PATHWAY: null
MODELSEED_PATHWAY: null
REFERENCES: null

80. Phosphatidylethanolamine export via ABC system (n-C14:0) (cytoplasm to periplasm)
   H2O [cytosol] + ATP [cytosol] + phosphatidylethanolamine ditetradecanoyl [cytosol] → ADP [cytosol] + Phosphate [cytosol] + H+ [cytosol] + phosphatidylethanolamine ditetradecanoyl [periplasm]
   Genes: msbA
   Note: PROTEIN_ASSOCIATION: MsbA
PROTEIN_CLASS: 3.6.3.-
SOURCE: Curation
DGR: -6.82
DGR_ERROR: 0.72
KEGG: null
METACYC: null
BIGG: PE140abcpp
IMO1056: null
KEGG_PATHWAY: null
METACYC_PATHWAY: null
MODELSEED_PATHWAY: null
REFERENCES: null

81. Phosphatidylethanolamine export via ABC system (n-C14:1) (cytoplasm to periplasm)
   H2O [cytosol] + ATP [cytosol] + phosphatidylethanolamine ditetradec-7-enoyl [cytosol] → ADP [cytosol] + Phosphate [cytosol] + H+ [cytosol] + phosphatidylethanolamine ditetradec-7-enoyl [periplasm]
   Genes: msbA
   Note: PROTEIN_ASSOCIATION: MsbA
PROTEIN_CLASS: 3.6.3.-
SOURCE: Curation
DGR: -6.82
DGR_ERROR: 0.72
KEGG: null
METACYC: null
BIGG: PE141abcpp
IMO1056: null
KEGG_PATHWAY: null
METACYC_PATHWAY: null
MODELSEED_PATHWAY: null
REFERENCES: null

82. Phosphatidylethanolamine export via ABC system (n-C16:0) (cytoplasm to periplasm)
   H2O [cytosol] + ATP [cytosol] + phosphatidylethanolamine dihexadecanoyl [cytosol] → ADP [cytosol] + Phosphate [cytosol] + H+ [cytosol] + phosphatidylethanolamine dihexadecanoyl [periplasm]
   Genes: msbA
   Note: PROTEIN_ASSOCIATION: MsbA
PROTEIN_CLASS: 3.6.3.-
SOURCE: Curation
DGR: -6.82
DGR_ERROR: 0.72
KEGG: null
METACYC: null
BIGG: PE160abcpp
IMO1056: null
KEGG_PATHWAY: null
METACYC_PATHWAY: null
MODELSEED_PATHWAY: null
REFERENCES: null

83. Phosphatidylethanolamine export via ABC system (n-C16:1) (cytoplasm to periplasm)
   H2O [cytosol] + ATP [cytosol] + phosphatidylethanolamine dihexadec-9enoyl [cytosol] → ADP [cytosol] + Phosphate [cytosol] + H+ [cytosol] + phosphatidylethanolamine dihexadec-9enoyl [periplasm]
   Genes: msbA
   Note: PROTEIN_ASSOCIATION: MsbA
PROTEIN_CLASS: 3.6.3.-
SOURCE: Curation
DGR: -6.82
DGR_ERROR: 0.72
KEGG: null
METACYC: null
BIGG: PE161abcpp
IMO1056: null
KEGG_PATHWAY: null
METACYC_PATHWAY: null
MODELSEED_PATHWAY: null
REFERENCES: null

Subsystem: ABC transporter